AGORA2 Blautia nov ERR2230116: Wood-Ljungdahl Pathway
Organism: Blautia nov ERR2230116
6 reactions.

1. CODH/Acetyl-CoA synthase (Wood-Ljundahl), EC 2.3.1.169
   CO2 + CoA + Reduced ferredoxin + Methylcorrinoid iron sulfur protein → Acetyl-CoA + Corrinoid Iron sulfur protein + Oxidized ferredoxin + H2O + H+  (cytosol)

2. Methyltetrahydrofolate:corrinoid/iron-sulfur protein methyltransferase (MeTr), EC 2.1.1.258
   5-Methyltetrahydrofolate + Corrinoid Iron sulfur protein ⇌ Methylcorrinoid iron sulfur protein + 5,6,7,8-Tetrahydrofolate  (cytosol)

3. Formate Dehydrogenase(Ferredoxin dependent)
   CO2 + Reduced ferredoxin ⇌ Oxidized ferredoxin + Formate + H+  (cytosol)

4. Ferredoxin NADPH linked hydrogenase
   Reduced ferredoxin + H+ + NADPH ⇌ Oxidized ferredoxin + 2 Hydrogen + NADP+  (cytosol)

5. Ferredoxin NADH linked hydrogenase
   Reduced ferredoxin + H+ + NADH ⇌ Oxidized ferredoxin + 2 Hydrogen + NAD+  (cytosol)

6. 5,10-methylenetetrahydrofolate reductase (Ferredoxin) Electron bifurcating, EC 1.5.7.1
   Oxidized ferredoxin + 3 H+ + 5,10-Methylenetetrahydrofolate + 2 NADH ⇌ 5-Methyltetrahydrofolate + Reduced ferredoxin + 2 NAD+  (cytosol)